28116.7 (emmamglass/PATHGENN): Glycolysis / Gluconeogenesis
Organism: Bacteroides ovatus
24 reactions and 46 genes.
The model file names no subsystems; reactions are grouped by the subsystem or pathway that their identifiers have in BiGG, VMH, KEGG or MetaCyc, so a group may be only a fragment of its pathway.
Gene identifiers with a prefix, such as abab:BJAB0715_03688, appear to be sequence matches in KEGG and can belong to other species.

reaction | equation | compartment | EC | gene rule | PMID
Acetyl-Coa Synthetase | ATP + CoA + Acetate → PPi + AMP + Acetyl-CoA + H+ | cytosol | 6.2.1.1 | abab:BJAB0715_03688 or boa:Bovatus_03870 or rch:RUM_09930 | -
pyruvate synthase | CoA + Pyruvate + 2 Oxidizedferredoxin ⇌ CO2 + Acetyl-CoA + H+ + 2 Reducedferredoxin | cytosol | 1.2.7.-, 1.2.7.1 | boa:Bovatus_02922 or bxy:BXY_14220 or bxy:BXY_15350 or boa:Bovatus_02921 or bxy:BXY_15370 or phy:AJ81_02945 | -
Acetate--Coa Ligase (Adp-Forming) | ATP + CoA + Acetate ⇌ ADP + Phosphate + Acetyl-CoA | cytosol | 6.2.1.13 | ppac:PAP_05270 | -
Aldose 1-epimerase | D-Glucose ⇌ beta-D-Glucose | cytosol | 5.1.3.3 | pdn:HMPREF9137_1999 or poc:NCTC13071_00871 or synp:Syn7502_02178 or boa:Bovatus_00212 or boa:Bovatus_00216 or boa:Bovatus_03656 | -
Glucokinase | ATP + beta-D-Glucose ⇌ beta-D-Glucose 6-phosphate + ADP + H+ | cytosol | 2.7.1.1, 2.7.1.2 | boa:Bovatus_02643 or boa:Bovatus_04860 or bcy:Bcer98_2991 or myl:C3E77_01360 or boa:Bovatus_02430 or boa:Bovatus_02170 | -
Glucose-6-Phosphate Isomerase | D-glucose-6-phosphate ⇌ beta-D-Glucose 6-phosphate | cytosol | 5.1.3.15, 5.3.1.9 | boa:Bovatus_02188 | -
Glucose-6-Phosphate Isomerase | beta-D-Glucose 6-phosphate ⇌ D-fructose-6-phosphate | cytosol | 5.3.1.9 | boa:Bovatus_02188 | -
ALCOHOL-DEHYDROG-RXN | Ethanol + NAD ⇌ NADH + H+ + Acetaldehyde | cytosol | 1.1.1.1, 1.1.1.71 | bfr:BF1290 | -
Enzyme N6-(Dihydrolipoyl)Lysine:Nad+ Oxidoreductase; Dihydrolipoyl Dehydrogenase | Dihydrolipoamide-E + NAD ⇌ Enzyme N6-(lipoyl)lysine + NADH + H+ | cytosol | 1.8.1.4 | boa:Bovatus_03272 or boa:Bovatus_00154 | -
2-Phospho-D-glycerate 2,3-phosphomutase | 3-Phosphoglycerate ⇌ 2-Phospho-D-glycerate | cytosol | 5.4.2.1, 5.4.2.11, 5.4.2.12 | boa:Bovatus_02379 or boa:Bovatus_01714 or boa:Bovatus_03554 | -
14-3-2-protein | 2-Phospho-D-glycerate ⇌ H2O + Phosphoenolpyruvate | cytosol | 4.2.1.11 | boa:Bovatus_04767 | -
ATP:pyruvate 2-O-phosphotransferase | ADP + Phosphoenolpyruvate + H+ ⇌ ATP + Pyruvate | cytosol | 2.7.1.40 | boa:Bovatus_02953 | -
pyruvate dehydrogenase E1 component alpha subunit | Pyruvate + TPP + H+ → CO2 + 2-Hydroxyethyl-ThPP | cytosol | 1.2.4.1, 2.2.1.6, 4.1.1.1 | boa:Bovatus_02122 or bxy:BXY_12260 | -
ATP:oxaloacetate carboxy-lyase (transphosphorylating) | ATP + Oxaloacetate ⇌ ADP + CO2 + Phosphoenolpyruvate | cytosol | 4.1.1.49 | boa:Bovatus_02855 | -
Alpha-D-Glucose-1-Phosphate Phosphohydrolase | H2O + Glucose-1-phosphate → Phosphate + ALPHA-D-GLUCOSE | cytosol | 3.1.3.10 | boa:Bovatus_02683 | -
ATP:alpha-D-glucose 6-phosphotransferase | ATP + ALPHA-D-GLUCOSE ⇌ 6-O-phosphonato-alpha-D-glucopyranose + ADP + H+ | cytosol | 2.7.1.1, 2.7.1.2 | boa:Bovatus_02643 or boa:Bovatus_04860 or bcy:Bcer98_2991 or myl:C3E77_01360 or boa:Bovatus_02430 or boa:Bovatus_02170 | -
RXN-6182 | 6-O-phosphonato-alpha-D-glucopyranose ⇌ 6-O-phosphonato-beta-D-fructofuranose | cytosol | 5.3.1.9 | boa:Bovatus_02188 | -
D-fructose 1,6-diphosphatase | H2O + 1,6-di-O-phosphonato-beta-D-fructofuranose ⇌ Phosphate + 6-O-phosphonato-beta-D-fructofuranose | cytosol | 3.1.3.11 | boa:Bovatus_00349 | -
6-phosphofructokinase | ATP + 6-O-phosphonato-beta-D-fructofuranose ⇌ ADP + H+ + 1,6-di-O-phosphonato-beta-D-fructofuranose | cytosol | 2.7.1.11 | boa:Bovatus_03488 or bxy:BXY_12410 | -
1,6-Diphosphofructose aldolase | 1,6-di-O-phosphonato-beta-D-fructofuranose ⇌ Glycerone-phosphate + Glyceraldehyde3-phosphate | cytosol | 4.1.2.13 | boa:Bovatus_01772 or boa:Bovatus_01713 | -
Triosephosphate Isomerase | Glyceraldehyde3-phosphate ⇌ Glycerone-phosphate | cytosol | 5.3.1.1 | peo:AS203_08950 or boa:Bovatus_04046 | -
3-phosphoglyceraldehyde dehydrogenase | Glyceraldehyde3-phosphate + NAD + Phosphate ⇌ 1,3-Bisphospho-D-glycerate + NADH + H+ | cytosol | 1.2.1.12, 1.2.1.59 | boa:Bovatus_04530 | -
3-PGK | ATP + 3-Phosphoglycerate ⇌ ADP + 1,3-Bisphospho-D-glycerate | cytosol | 2.7.2.3 | bxy:BXY_46720 | -
Phosphoglucomutase | Glucose-1-phosphate ⇌ D-glucose-6-phosphate | cytosol | 5.4.2.2, 5.4.2.5 | bxy:BXY_45690 or salx:SALLE_v1c03860 | -